agita_genomic (mishakula-group/Dechloromonas_agitata_GSM): pyruvate fermentation to acetate VIII
Organism: an organism or community that the file does not name
3 reactions and 7 genes.

1. Acetaldehyde:NADP+ oxidoreductase, EC 1.2.1.4
   H2O-c0 + NADP-c0 + Acetaldehyde-c0 -> 2 H+-c0 + NADPH-c0 + Acetate-c0  (cytosol)
   Genes: NZ_KI912532_1_1338042_1336594 or NZ_KI912532_1_1972421_1970919

2. pyruvate:thiamin diphosphate acetaldehydetransferase (decarboxylating), EC 1.2.4.1
   H+-c0 + Pyruvate-c0 + TPP-c0 -> CO2-c0 + 2-Hydroxyethyl-ThPP-c0  (cytosol)
   Genes: NZ_KI912532_1_1383531_1382638 and (NZ_KI912532_1_2337669_2335999 or NZ_KI912532_1_3446286_3444598) and NZ_KI912532_1_3444569_3444081

3. 6-Oxohexanoate:NADP oxidoreductase, EC 1.2.1.4
   H2O-c0 + NADP-c0 + 6-Oxohexanoate <-> 2 H+-c0 + NADPH-c0 + Adipate  (cytosol)
   Genes: NZ_KI912532_1_1338042_1336603 or NZ_KI912532_1_1972421_1970919

Genes: NZ_KI912532_1_1383531_1382638, NZ_KI912532_1_2337669_2335999, NZ_KI912532_1_3446286_3444598, NZ_KI912532_1_3444569_3444081, NZ_KI912532_1_1338042_1336594, NZ_KI912532_1_1972421_1970919, NZ_KI912532_1_1338042_1336603